Tyrosine metabolism in an organism or community that the file does not name
Subsystem of GCF_001423985 (apachecolab/GEM-Generation-Pipeline), a genome-scale metabolic model of an organism or community that the file does not name. It holds 6 reactions and 3 genes.
The model file names no subsystems; reactions are grouped by the subsystem or pathway that their identifiers have in BiGG, VMH, KEGG or MetaCyc, so a group may be only a fragment of its pathway.

- 3-(4-Hydroxyphenyl)pyruvate + O2 -> CO2 + Homogentisate in the cytosol. 4 Hydroxyphenylpyruvateoxygen oxidoreductase (EC 1.13.11.27), encoded by WP_056067524.1.
- Homogentisate + O2 -> 4 Maleylacetoacetate + H+ in the cytosol. Homogentisateoxygen 1 2 oxidoreductase  decyclizing (EC 1.13.11.5), no gene assigned.
- 4 Maleylacetoacetate -> 4 Fumarylacetoacetate in the cytosol. Maleylacetoacetate isomerase (EC 5.2.1.2), no gene assigned.
- 4 Fumarylacetoacetate + H2O -> Acetoacetate + Fumarate + H+ in the cytosol. Fumarylacetoacetase (EC 3.7.1.2), encoded by WP_056065952.1.
- 2-Hydroxyhepta-2-4-dienedioate <-> 2-Oxohept-3-ene-1,7-dioate in the cytosol. 2-hydroxyhepta-2,4-diene-1,7-dioate isomerase, encoded by WP_056073473.1.
- 2-Oxohept-3-ene-1,7-dioate + H2O -> 2,4-Dihydroxyhept-2-enedioate in the cytosol. 2-oxo-hept-3-ene-1,7-dioate hydratase (EC 4.2.1.-), no gene assigned.